A KEGG organism pathway
Organism: Enterobacteriaceae bacterium FGI 57 (Prokaryotes > Bacteria > Enterobacteria > unclassified Enterobacteriaceae) (part 4 of 10)
The steps and any description are KEGG's general ones. This genome's genes are matched to them by orthology.

Reaction sequence 30
4) 3-Dehydroshikimate <=> Shikimate. Shikimate + NADP+ <=> 3-Dehydroshikimate + NADPH + H+ (R02413, EC 1.1.1.25). Catalysed by shikimate dehydrogenase: D782_0419, D782_4252.
5) Shikimate <=> Shikimate 3-phosphate. ATP + Shikimate <=> ADP + Shikimate 3-phosphate (R02412, EC 2.7.1.71). Catalysed by shikimate kinase: D782_0327, D782_3472.
6) Shikimate 3-phosphate <=> 5-O-(1-Carboxyvinyl)-3-phosphoshikimate. Phosphoenolpyruvate + Shikimate 3-phosphate <=> Orthophosphate + 5-O-(1-Carboxyvinyl)-3-phosphoshikimate (R03460, EC 2.5.1.19). Catalysed by 3-phosphoshikimate 1-carboxyvinyltransferase: D782_2903.
7) 5-O-(1-Carboxyvinyl)-3-phosphoshikimate <=> Chorismate. 5-O-(1-Carboxyvinyl)-3-phosphoshikimate <=> Chorismate + Orthophosphate (R01714, EC 4.2.3.5). Catalysed by chorismate synthase: D782_1330.

Reaction sequence 31
1) L-Aspartate <=> Iminoaspartate. L-Aspartate + Oxygen <=> Iminoaspartate + Hydrogen peroxide (R00481, EC 1.4.3.16). Catalysed by L-aspartate oxidase: D782_1100. Alternatively: L-Aspartate + NAD+ <=> Iminoaspartate + NADH + H+ (R07410, EC 1.4.1.21). Catalysed by aspartate dehydrogenase: D782_0775. Alternatively: L-Aspartate + NADP+ <=> Iminoaspartate + NADPH + H+ (R07407, EC 1.4.1.21). Catalysed by aspartate dehydrogenase: D782_0775.
2) Iminoaspartate <=> Quinolinate. Quinolinate + 2 H2O + Orthophosphate <=> Iminoaspartate + Glycerone phosphate (R04292, EC 2.5.1.72). Catalysed by quinolinate synthase: D782_3103.
3) Quinolinate <=> Nicotinate D-ribonucleotide. Nicotinate D-ribonucleotide + Diphosphate + CO2 <=> Quinolinate + 5-Phospho-alpha-D-ribose 1-diphosphate (R03348, EC 2.4.2.19). Catalysed by nicotinate-nucleotide pyrophosphorylase (carboxylating): D782_3763.
4) Nicotinate D-ribonucleotide <=> Deamino-NAD+. ATP + Nicotinate D-ribonucleotide <=> Diphosphate + Deamino-NAD+ (R03005, EC 2.7.7.1, 2.7.7.18). Catalysed by nicotinate-nucleotide adenylyltransferase: D782_3201; HTH-type transcriptional regulator, transcriptional repressor of NAD biosynthesis genes: D782_3875.
5) Deamino-NAD+ <=> NAD+. ATP + Deamino-NAD+ + Ammonia <=> AMP + Diphosphate + NAD+ (R00189, EC 6.3.1.5). Catalysed by NAD+ synthase: D782_2547.

Reaction sequence 32
1) D-Erythrose 4-phosphate <=> 4-Phospho-D-erythronate. D-Erythrose 4-phosphate + NAD+ + H2O <=> 4-Phospho-D-erythronate + NADH + H+ (R01825, EC 1.2.1.72). Catalysed by D-erythrose 4-phosphate dehydrogenase: D782_0783.
2) 4-Phospho-D-erythronate <=> 2-Oxo-3-hydroxy-4-phosphobutanoate. 4-Phospho-D-erythronate + NAD+ <=> 2-Oxo-3-hydroxy-4-phosphobutanoate + NADH + H+ (R04210, EC 1.1.1.290). Catalysed by erythronate-4-phosphate dehydrogenase: D782_1343.
3) 2-Oxo-3-hydroxy-4-phosphobutanoate <=> O-Phospho-4-hydroxy-L-threonine. O-Phospho-4-hydroxy-L-threonine + 2-Oxoglutarate <=> 2-Oxo-3-hydroxy-4-phosphobutanoate + L-Glutamate (R05085, EC 2.6.1.52). Catalysed by phosphoserine aminotransferase: D782_2904.
4) O-Phospho-4-hydroxy-L-threonine <=> 2-Amino-3-oxo-4-phosphonooxybutyrate. O-Phospho-4-hydroxy-L-threonine + NAD+ <=> 2-Amino-3-oxo-4-phosphonooxybutyrate + NADH + H+ (R05681, EC 1.1.1.262). Catalysed by 4-hydroxythreonine-4-phosphate dehydrogenase: D782_3816.
5) 2-Amino-3-oxo-4-phosphonooxybutyrate <=> 3-Amino-2-oxopropyl phosphate. 2-Amino-3-oxo-4-phosphonooxybutyrate <=> 3-Amino-2-oxopropyl phosphate + CO2 (R07406, EC 1.1.1.262). Catalysed by 4-hydroxythreonine-4-phosphate dehydrogenase: D782_3816.
6) 3-Amino-2-oxopropyl phosphate <=> Pyridoxine phosphate. 3-Amino-2-oxopropyl phosphate + 1-Deoxy-D-xylulose 5-phosphate <=> Pyridoxine phosphate + Orthophosphate + 2 H2O (R05838, EC 2.6.99.2). Catalysed by pyridoxine 5-phosphate synthase: D782_1110.
7) Pyridoxine phosphate <=> Pyridoxal phosphate. Pyridoxine phosphate + Oxygen <=> Hydrogen peroxide + Pyridoxal phosphate (R00278, EC 1.4.3.5). Catalysed by pyridoxamine 5'-phosphate oxidase: D782_2041.

Reaction sequence 33
1) L-Lysine <=> Cadaverine. L-Lysine <=> Cadaverine + CO2 (R00462, EC 4.1.1.18). Catalysed by lysine decarboxylase: D782_2731, D782_3685.
2) Cadaverine <=> 5-Aminopentanal. Cadaverine + 2-Oxoglutarate <=> 5-Aminopentanal + L-Glutamate (R12214, EC 2.6.1.82). Catalysed by putrescine aminotransferase: D782_0607.
3) 5-Aminopentanal <=> 5-Aminopentanoate. 5-Aminopentanal + NAD+ + H2O <=> 5-Aminopentanoate + NADH + H+ (R12215, EC 1.2.1.19). Catalysed by aminobutyraldehyde dehydrogenase: D782_2273.
4) 5-Aminopentanoate <=> 5-Oxopentanoate. 5-Aminopentanoate + 2-Oxoglutarate <=> 5-Oxopentanoate + L-Glutamate (R02274, EC 2.6.1.48). Catalysed by 4-aminobutyrate aminotransferase / (S)-3-amino-2-methylpropionate transaminase / 5-aminovalerate transaminase: D782_2802.
5) 5-Oxopentanoate <=> Glutarate. 5-Oxopentanoate + NAD+ + H2O <=> Glutarate + NADH + H+ (R02401, EC 1.2.1.20). Catalysed by succinate-semialdehyde dehydrogenase / glutarate-semialdehyde dehydrogenase: D782_2801, D782_3942.
6) Glutarate + 2-Oxoglutarate <=> (S)-2-Hydroxyglutarate + Succinate. Glutarate + 2-Oxoglutarate + Oxygen <=> (S)-2-Hydroxyglutarate + Succinate + CO2 (R12216, EC 1.14.11.64). Catalysed by glutarate dioxygenase: D782_2799.
7) (S)-2-Hydroxyglutarate <=> 2-Oxoglutarate. (S)-2-Hydroxyglutarate + Quinone <=> 2-Oxoglutarate + Hydroquinone (R12217, EC 1.1.5.13). Catalysed by (S)-2-hydroxyglutarate dehydrogenase: D782_2800.

Reaction sequence 34
1) D-Fructose 6-phosphate <=> D-Glucosamine 6-phosphate. L-Glutamine + D-Fructose 6-phosphate <=> L-Glutamate + D-Glucosamine 6-phosphate (R00768, EC 2.6.1.16). Catalysed by glutamine---fructose-6-phosphate transaminase (isomerizing): D782_4532.
2) D-Glucosamine 6-phosphate <=> alpha-D-Glucosamine 1-phosphate. alpha-D-Glucosamine 1-phosphate <=> D-Glucosamine 6-phosphate (R02060, EC 5.4.2.10). Catalysed by phosphoglucosamine mutase: D782_0519.
3) alpha-D-Glucosamine 1-phosphate <=> N-Acetyl-alpha-D-glucosamine 1-phosphate. Acetyl-CoA + alpha-D-Glucosamine 1-phosphate <=> CoA + N-Acetyl-alpha-D-glucosamine 1-phosphate (R05332, EC 2.3.1.157). Catalysed by bifunctional UDP-N-acetylglucosamine pyrophosphorylase / glucosamine-1-phosphate N-acetyltransferase: D782_4531.
4) N-Acetyl-alpha-D-glucosamine 1-phosphate <=> UDP-N-acetyl-alpha-D-glucosamine. UTP + N-Acetyl-alpha-D-glucosamine 1-phosphate <=> Diphosphate + UDP-N-acetyl-alpha-D-glucosamine (R00416, EC 2.7.7.23). Catalysed by bifunctional UDP-N-acetylglucosamine pyrophosphorylase / glucosamine-1-phosphate N-acetyltransferase: D782_4531.
5) UDP-N-acetyl-alpha-D-glucosamine <=> UDP-N-acetyl-3-(1-carboxyvinyl)-D-glucosamine. Phosphoenolpyruvate + UDP-N-acetyl-alpha-D-glucosamine <=> UDP-N-acetyl-3-(1-carboxyvinyl)-D-glucosamine + Orthophosphate (R00660, EC 2.5.1.7). Catalysed by UDP-N-acetylglucosamine 1-carboxyvinyltransferase: D782_0505.
6) UDP-N-acetyl-3-(1-carboxyvinyl)-D-glucosamine <=> UDP-N-acetylmuramate. UDP-N-acetylmuramate + NAD+ <=> UDP-N-acetyl-3-(1-carboxyvinyl)-D-glucosamine + NADH + H+ (R03191, EC 1.3.1.98). Catalysed by UDP-N-acetylmuramate dehydrogenase: D782_4301. Alternatively: UDP-N-acetylmuramate + NADP+ <=> UDP-N-acetyl-3-(1-carboxyvinyl)-D-glucosamine + NADPH + H+ (R03192, EC 1.3.1.98). Catalysed by UDP-N-acetylmuramate dehydrogenase: D782_4301.

Reaction sequence 35
1) Chorismate <=> Anthranilate. Chorismate + Ammonia <=> Anthranilate + Pyruvate + H2O (R00985, EC 4.1.3.27). Catalysed by anthranilate synthase component I: D782_2443; anthranilate synthase/phosphoribosyltransferase: anthranilate synthase (D782_2444). Alternatively: Chorismate + L-Glutamine <=> Anthranilate + Pyruvate + L-Glutamate (R00986, EC 4.1.3.27). Catalysed by anthranilate synthase component I: D782_2443; anthranilate synthase/phosphoribosyltransferase: anthranilate synthase.
2) Anthranilate <=> N-(5-Phospho-D-ribosyl)anthranilate. N-(5-Phospho-D-ribosyl)anthranilate + Diphosphate <=> Anthranilate + 5-Phospho-alpha-D-ribose 1-diphosphate (R01073, EC 2.4.2.18). Catalysed by anthranilate synthase/phosphoribosyltransferase: anthranilate synthase.
3) N-(5-Phospho-D-ribosyl)anthranilate <=> 1-(2-Carboxyphenylamino)-1-deoxy-D-ribulose 5-phosphate (R03509, EC 5.3.1.24). Catalysed by indole-3-glycerol phosphate synthase / phosphoribosylanthranilate isomerase: D782_2445.
4) 1-(2-Carboxyphenylamino)-1-deoxy-D-ribulose 5-phosphate <=> Indoleglycerol phosphate. 1-(2-Carboxyphenylamino)-1-deoxy-D-ribulose 5-phosphate <=> Indoleglycerol phosphate + CO2 + H2O (R03508, EC 4.1.1.48). Catalysed by indole-3-glycerol phosphate synthase / phosphoribosylanthranilate isomerase: D782_2445.
5) Indoleglycerol phosphate <=> L-Tryptophan. L-Serine + Indoleglycerol phosphate <=> L-Tryptophan + D-Glyceraldehyde 3-phosphate + H2O (R02722, EC 4.2.1.20). Catalysed by tryptophan synthase alpha chain: D782_2447; tryptophan synthase beta chain: D782_2446.

Reaction sequence 36
1) L-Glutamine <=> Carbamoyl phosphate. 2 ATP + L-Glutamine + HCO3- + H2O <=> 2 ADP + Orthophosphate + L-Glutamate + Carbamoyl phosphate (R00575, EC 6.3.5.5). Catalysed by carbamoyl-phosphate synthase large subunit: D782_3836; carbamoyl-phosphate synthase small subunit: D782_3837.
2) Carbamoyl phosphate <=> N-Carbamoyl-L-aspartate. Carbamoyl phosphate + L-Aspartate <=> Orthophosphate + N-Carbamoyl-L-aspartate (R01397, EC 2.1.3.2). Catalysed by aspartate carbamoyltransferase catalytic subunit: D782_4004; aspartate carbamoyltransferase regulatory subunit: D782_4005.
3) N-Carbamoyl-L-aspartate <=> (S)-Dihydroorotate. (S)-Dihydroorotate + H2O <=> N-Carbamoyl-L-aspartate (R01993, EC 3.5.2.3). Catalysed by dihydroorotase: D782_2684, D782_4020.
4) (S)-Dihydroorotate <=> Orotate. (S)-Dihydroorotate + Quinone <=> Orotate + Hydroquinone (R01868, EC 1.3.5.2). Catalysed by dihydroorotate dehydrogenase: D782_2869.
5) Orotate + 5-Phospho-alpha-D-ribose 1-diphosphate <=> Orotidine 5'-phosphate. Orotidine 5'-phosphate + Diphosphate <=> Orotate + 5-Phospho-alpha-D-ribose 1-diphosphate (R01870, EC 2.4.2.10). Catalysed by orotate phosphoribosyltransferase: D782_0082.
6) Orotidine 5'-phosphate <=> UMP. Orotidine 5'-phosphate <=> UMP + CO2 (R00965, EC 4.1.1.23). Catalysed by orotidine-5'-phosphate decarboxylase: D782_2420.

Reaction sequence 37
1) Acetyl-CoA + Oxaloacetate <=> Citrate. Reaction R00351 (D782_2264, D782_3136, D782_1871), as in step 1 of reaction sequence 4.
2) Citrate <=> cis-Aconitate. Reaction R01325 (D782_3751, D782_2428), as in step 2 of reaction sequence 4.
3) cis-Aconitate <=> Isocitrate. Reaction R01900 (D782_3751, D782_2428), as in step 2 of reaction sequence 4.
4) Isocitrate <=> Glyoxylate. Isocitrate <=> Succinate + Glyoxylate (R00479, EC 4.1.3.1). Catalysed by isocitrate/methylisocitrate lyase: D782_4258.
5) Acetyl-CoA + Glyoxylate <=> (S)-Malate. (S)-Malate + CoA <=> Acetyl-CoA + H2O + Glyoxylate (R00472, EC 2.3.3.9). Catalysed by malate synthase: D782_4259.
6) (S)-Malate <=> Oxaloacetate. Reaction R00342 (D782_0465), as in step 10 of reaction sequence 4.

Reaction sequence 38
1) UDP-glucose <=> UDP-glucuronate. UDP-glucose + H2O + 2 NAD+ <=> UDP-glucuronate + 2 NADH + 2 H+ (R00286, EC 1.1.1.22). Catalysed by UDPglucose 6-dehydrogenase: D782_1598.
2) UDP-glucuronate <=> UDP-L-Ara4O. UDP-glucuronate + NAD+ <=> UDP-L-Ara4O + CO2 + NADH + H+ (R07658, EC 1.1.1.305). Catalysed by UDP-4-amino-4-deoxy-L-arabinose formyltransferase / UDP-glucuronic acid dehydrogenase (UDP-4-keto-hexauronic acid decarboxylating): D782_1295.
3) UDP-L-Ara4O <=> UDP-L-Ara4N. UDP-L-Ara4O + L-Glutamate <=> UDP-L-Ara4N + 2-Oxoglutarate (R07659, EC 2.6.1.87). Catalysed by UDP-4-amino-4-deoxy-L-arabinose-oxoglutarate aminotransferase: D782_1293.
4) UDP-L-Ara4N <=> UDP-L-Ara4FN. 10-Formyltetrahydrofolate + UDP-L-Ara4N <=> Tetrahydrofolate + UDP-L-Ara4FN (R07660, EC 2.1.2.13). Catalysed by UDP-4-amino-4-deoxy-L-arabinose formyltransferase / UDP-glucuronic acid dehydrogenase (UDP-4-keto-hexauronic acid decarboxylating): D782_1295.
5) UDP-L-Ara4FN <=> Undecaprenyl phosphate alpha-L-Ara4FN. UDP-L-Ara4FN + di-trans,poly-cis-Undecaprenyl phosphate <=> Undecaprenyl phosphate alpha-L-Ara4FN + UDP (R07661, EC 2.4.2.53). Catalysed by undecaprenyl-phosphate 4-deoxy-4-formamido-L-arabinose transferase: D782_1294.
6) Undecaprenyl phosphate alpha-L-Ara4FN <=> Undecaprenyl phosphate alpha-L-Ara4N. Undecaprenyl phosphate alpha-L-Ara4FN + H2O <=> Undecaprenyl phosphate alpha-L-Ara4N + Formate (R07662, EC 3.5.1.-). Catalysed by undecaprenyl phosphate-alpha-L-ara4FN deformylase: D782_1296.

Reaction sequence 39
1) UDP <=> dUDP. Reaction R02018 (D782_1023, D782_1415, D782_1022, D782_1414), as in step 7 of reaction sequence 22.
2) dUDP <=> dUTP. Reaction R02331 (D782_1154), as in step 8 of reaction sequence 22.
3) dUTP <=> dUMP. dUTP + H2O <=> dUMP + Diphosphate (R02100, EC 3.6.1.23). Catalysed by dUTP diphosphatase: D782_0086.
4) dUMP <=> dTMP. dUMP + 5,10-Methylenetetrahydrofolate <=> Dihydrofolate + dTMP (R02101, EC 2.1.1.45). Catalysed by thymidylate synthase: D782_0894.
5) dTMP <=> dTDP. ATP + dTMP <=> ADP + dTDP (R02094, EC 2.7.4.9). Catalysed by dTMP kinase: D782_2646.
6) dTDP <=> dTTP. ATP + dTDP <=> ADP + dTTP (R02093, EC 2.7.4.6). Catalysed by nucleoside-diphosphate kinase: D782_1154.

Reaction sequence 40 (genes listed for only part of it)
1) AMP <=> IMP. Reaction R00181. No gene is listed for this step.
2) IMP <=> Inosine. IMP + H2O <=> Inosine + Orthophosphate (R01126, EC 3.1.3.5, 3.1.3.-). Catalysed by 5'-nucleotidase: D782_3175; 5'/3'-nucleotidase: 5'-nucleotidase (D782_0952), 5'-nucleotidase (D782_3024); 5'-nucleotidase / UDP-sugar diphosphatase: D782_3343; GMP/IMP 5'-nucleotidase: D782_0318.
3) From the substrate of step 1: AMP <=> Adenosine. AMP + H2O <=> Adenosine + Orthophosphate (R00183, EC 3.1.3.5). Catalysed by 5'-nucleotidase: D782_3175; 5'/3'-nucleotidase: 5'-nucleotidase; 5'-nucleotidase / UDP-sugar diphosphatase: D782_3343.
4) Adenosine <=> Inosine. Adenosine + H2O <=> Inosine + Ammonia (R01560, EC 3.5.4.4). Catalysed by adenosine deaminase: D782_2057; purine-nucleoside/S-methyl-5'-thioadenosine phosphorylase / adenosine deaminase: D782_1083.
5) Inosine <=> Hypoxanthine. Inosine + Orthophosphate <=> Hypoxanthine + alpha-D-Ribose 1-phosphate (R01863, EC 2.4.2.1). Catalysed by purine-nucleoside phosphorylase: D782_1245; purine-nucleoside phosphorylase: D782_3881; purine-nucleoside/S-methyl-5'-thioadenosine phosphorylase / adenosine deaminase: D782_1083; purine/pyrimidine-nucleoside phosphorylase: D782_3469.
6) Hypoxanthine <=> Xanthine. Hypoxanthine + NAD+ + H2O <=> Xanthine + NADH + H+ (R01768, EC 1.17.1.4). Catalysed by xanthine dehydrogenase YagR molybdenum-binding subunit: D782_2161; xanthine dehydrogenase YagS FAD-binding subunit: D782_2162; xanthine dehydrogenase YagT iron-sulfur-binding subunit: D782_2163.
7) Xanthine <=> Urate. Xanthine + NAD+ + H2O <=> Urate + NADH + H+ (R02103, EC 1.17.1.4). Catalysed by xanthine dehydrogenase YagR molybdenum-binding subunit: D782_2161; xanthine dehydrogenase YagS FAD-binding subunit: D782_2162; xanthine dehydrogenase YagT iron-sulfur-binding subunit: D782_2163.

Reaction sequence 41
1) L-Glutamate <=> N-Acetyl-L-glutamate. Acetyl-CoA + L-Glutamate <=> CoA + N-Acetyl-L-glutamate (R00259, EC 2.3.1.1). Catalysed by amino-acid N-acetyltransferase: D782_0903.
2) N-Acetyl-L-glutamate <=> N-Acetyl-L-glutamate 5-phosphate. ATP + N-Acetyl-L-glutamate <=> ADP + N-Acetyl-L-glutamate 5-phosphate (R02649, EC 2.7.2.8). Catalysed by acetylglutamate kinase: D782_4403.
3) N-Acetyl-L-glutamate 5-phosphate <=> N-Acetyl-L-glutamate 5-semialdehyde. N-Acetyl-L-glutamate 5-semialdehyde + Orthophosphate + NADP+ <=> N-Acetyl-L-glutamate 5-phosphate + NADPH + H+ (R03443, EC 1.2.1.38). Catalysed by N-acetyl-gamma-glutamyl-phosphate reductase: D782_4404.
4) N-Acetyl-L-glutamate 5-semialdehyde <=> N-Acetylornithine. N-Acetylornithine + 2-Oxoglutarate <=> N-Acetyl-L-glutamate 5-semialdehyde + L-Glutamate (R02283, EC 2.6.1.11). Catalysed by acetylornithine/N-succinyldiaminopimelate aminotransferase: D782_0344.
5) N-Acetylornithine <=> L-Ornithine. N-Acetylornithine + H2O <=> Acetate + L-Ornithine (R00669, EC 3.5.1.16). Catalysed by acetylornithine deacetylase: D782_4405.

Reaction sequence 42
1) IMP <=> Xanthosine 5'-phosphate. IMP + NAD+ + H2O <=> Xanthosine 5'-phosphate + NADH + H+ (R01130, EC 1.1.1.205). Catalysed by IMP dehydrogenase: D782_1164.
2) Xanthosine 5'-phosphate <=> GMP. ATP + Xanthosine 5'-phosphate + Ammonia <=> AMP + Diphosphate + GMP (R01230, EC 6.3.5.2). Catalysed by GMP synthase (glutamine-hydrolysing): D782_1165, D782_2814. Alternatively: ATP + Xanthosine 5'-phosphate + L-Glutamine + H2O <=> AMP + Diphosphate + GMP + L-Glutamate (R01231, EC 6.3.5.2). Catalysed by GMP synthase (glutamine-hydrolysing): D782_1165, D782_2814.
3) GMP <=> GDP. ATP + GMP <=> ADP + GDP (R00332, EC 2.7.4.8). Catalysed by guanylate kinase: D782_0077.
4) GDP <=> GTP. ATP + GDP <=> ADP + GTP (R00330, EC 2.7.4.6). Catalysed by nucleoside-diphosphate kinase: D782_1154.

Reaction sequence 43
1) UMP <=> UDP. ATP + UMP <=> ADP + UDP (R00158, EC 2.7.4.22). Catalysed by uridylate kinase: D782_3700.
2) UDP <=> UTP. ATP + UDP <=> ADP + UTP (R00156, EC 2.7.4.6). Catalysed by nucleoside-diphosphate kinase: D782_1154.
3) UTP <=> CTP. ATP + UTP + Ammonia <=> ADP + Orthophosphate + CTP (R00571, EC 6.3.4.2). Catalysed by CTP synthase: D782_0934. Alternatively: ATP + UTP + L-Glutamine + H2O <=> ADP + Orthophosphate + CTP + L-Glutamate (R00573, EC 6.3.4.2). Catalysed by CTP synthase: D782_0934.
4) CTP <=> CDP. ATP + CDP <=> ADP + CTP (R00570, EC 2.7.4.6). Catalysed by nucleoside-diphosphate kinase: D782_1154.

Reaction sequence 44
1) Putrescine <=> gamma-L-Glutamylputrescine. ATP + L-Glutamate + Putrescine <=> ADP + Orthophosphate + gamma-L-Glutamylputrescine (R07414, EC 6.3.1.11). Catalysed by gamma-glutamylputrescine synthase: D782_2781.
2) gamma-L-Glutamylputrescine <=> gamma-Glutamyl-gamma-aminobutyraldehyde. gamma-L-Glutamylputrescine + H2O + Oxygen <=> gamma-Glutamyl-gamma-aminobutyraldehyde + Ammonia + Hydrogen peroxide (R07415, EC 1.4.3.-). Catalysed by gamma-glutamylputrescine oxidase: D782_2777.
3) gamma-Glutamyl-gamma-aminobutyraldehyde <=> 4-(L-gamma-Glutamylamino)butanoate. gamma-Glutamyl-gamma-aminobutyraldehyde + NAD+ + H2O <=> 4-(L-gamma-Glutamylamino)butanoate + NADH + H+ (R07417, EC 1.2.1.99). Catalysed by 4-(gamma-glutamylamino)butanal dehydrogenase: D782_2778. Alternatively: gamma-Glutamyl-gamma-aminobutyraldehyde + NADP+ + H2O <=> 4-(L-gamma-Glutamylamino)butanoate + NADPH + H+ (R07418, EC 1.2.1.99). Catalysed by 4-(gamma-glutamylamino)butanal dehydrogenase: D782_2778.
4) 4-(L-gamma-Glutamylamino)butanoate <=> 4-Aminobutanoate. 4-(L-gamma-Glutamylamino)butanoate + H2O <=> 4-Aminobutanoate + L-Glutamate (R07419, EC 3.5.1.94). Catalysed by gamma-glutamyl-gamma-aminobutyrate hydrolase: D782_2780.

Reaction sequence 45
1) D-Glucuronate <=> D-Fructuronate (R01482, EC 5.3.1.12). Catalysed by glucuronate isomerase: D782_0596.
2) D-Fructuronate <=> D-Mannonate. D-Mannonate + NAD+ <=> D-Fructuronate + NADH + H+ (R02454, EC 1.1.1.57). Catalysed by fructuronate reductase: D782_2221.
3) D-Mannonate <=> 2-Dehydro-3-deoxy-D-gluconate. D-Mannonate <=> 2-Dehydro-3-deoxy-D-gluconate + H2O (R05606, EC 4.2.1.8). Catalysed by mannonate dehydratase: D782_1454, D782_3580; mannonate dehydratase: D782_2224.
4) 2-Dehydro-3-deoxy-D-gluconate <=> 2-Dehydro-3-deoxy-6-phospho-D-gluconate. ATP + 2-Dehydro-3-deoxy-D-gluconate <=> ADP + 2-Dehydro-3-deoxy-6-phospho-D-gluconate (R01541, EC 2.7.1.45). Catalysed by 2-dehydro-3-deoxygluconokinase: D782_0178, D782_0211.
5) 2-Dehydro-3-deoxy-6-phospho-D-gluconate <=> Pyruvate + D-Glyceraldehyde 3-phosphate. 2-Dehydro-3-deoxy-6-phospho-D-gluconate <=> D-Glyceraldehyde 3-phosphate + Pyruvate (R05605, EC 4.1.2.14). Catalysed by 2-dehydro-3-deoxyphosphogluconate aldolase / (4S)-4-hydroxy-2-oxoglutarate aldolase: D782_1790.

Reaction sequence 46
1) Sedoheptulose 7-phosphate <=> D-glycero-beta-D-manno-Heptose 7-phosphate (R05645, EC 5.3.1.28). Catalysed by D-sedoheptulose 7-phosphate isomerase: D782_3623.
2) D-glycero-beta-D-manno-Heptose 7-phosphate <=> D-glycero-beta-D-manno-Heptose 1,7-bisphosphate. ATP + D-glycero-beta-D-manno-Heptose 7-phosphate <=> ADP + D-glycero-beta-D-manno-Heptose 1,7-bisphosphate (R05646, EC 2.7.1.167). Catalysed by D-beta-D-heptose 7-phosphate kinase / D-beta-D-heptose 1-phosphate adenosyltransferase: D782_0637.
3) D-glycero-beta-D-manno-Heptose 1,7-bisphosphate <=> D-glycero-beta-D-manno-Heptose 1-phosphate. D-glycero-beta-D-manno-Heptose 1,7-bisphosphate + H2O <=> D-glycero-beta-D-manno-Heptose 1-phosphate + Orthophosphate (R05647, EC 3.1.3.82). Catalysed by D-glycero-D-manno-heptose 1,7-bisphosphate phosphatase: D782_3671.
4) D-glycero-beta-D-manno-Heptose 1-phosphate <=> ADP-D-glycero-beta-D-manno-heptose. ATP + D-glycero-beta-D-manno-Heptose 1-phosphate <=> Diphosphate + ADP-D-glycero-beta-D-manno-heptose (R05644, EC 2.7.7.70). Catalysed by D-beta-D-heptose 7-phosphate kinase / D-beta-D-heptose 1-phosphate adenosyltransferase: D782_0637.
5) ADP-D-glycero-beta-D-manno-heptose <=> ADP-L-glycero-beta-D-manno-heptose (R05176, EC 5.1.3.20). Catalysed by ADP-L-glycero-D-manno-heptose 6-epimerase: D782_0105.

Reaction sequence 47
1) L-Valine <=> 3-Methyl-2-oxobutanoic acid. Reaction R01214 (D782_4381), as in step 5 of reaction sequence 7.
2) 3-Methyl-2-oxobutanoic acid <=> 2-Dehydropantoate. 5,10-Methylenetetrahydrofolate + 3-Methyl-2-oxobutanoic acid + H2O <=> Tetrahydrofolate + 2-Dehydropantoate (R01226, EC 2.1.2.11). Catalysed by 3-methyl-2-oxobutanoate hydroxymethyltransferase: D782_3730.
3) 2-Dehydropantoate <=> (R)-Pantoate. (R)-Pantoate + NADP+ <=> 2-Dehydropantoate + NADPH + H+ (R02472, EC 1.1.1.169). Catalysed by 2-dehydropantoate 2-reductase: D782_3425.
4) New starting compound: L-Aspartate <=> beta-Alanine. L-Aspartate <=> beta-Alanine + CO2 (R00489, EC 4.1.1.11). Catalysed by aspartate 1-decarboxylase: D782_3733.
5) (R)-Pantoate + beta-Alanine <=> Pantothenate. ATP + (R)-Pantoate + beta-Alanine <=> AMP + Diphosphate + Pantothenate (R02473, EC 6.3.2.1). Catalysed by pantoate--beta-alanine ligase: D782_3731.

Reaction sequence 48
1) Pantothenate <=> D-4'-Phosphopantothenate. ATP + Pantothenate <=> ADP + D-4'-Phosphopantothenate (R03018, EC 2.7.1.33). Catalysed by type I pantothenate kinase: D782_4299.
2) D-4'-Phosphopantothenate <=> (R)-4'-Phosphopantothenoyl-L-cysteine. CTP + D-4'-Phosphopantothenate + L-Cysteine <=> CMP + Diphosphate + (R)-4'-Phosphopantothenoyl-L-cysteine (R04231, EC 6.3.2.5). Catalysed by phosphopantothenoylcysteine decarboxylase / phosphopantothenate---cysteine ligase: D782_0087.
3) (R)-4'-Phosphopantothenoyl-L-cysteine <=> Pantetheine 4'-phosphate. (R)-4'-Phosphopantothenoyl-L-cysteine <=> Pantetheine 4'-phosphate + CO2 (R03269, EC 4.1.1.36). Catalysed by phosphopantothenoylcysteine decarboxylase / phosphopantothenate---cysteine ligase: D782_0087.
4) Pantetheine 4'-phosphate <=> Dephospho-CoA. ATP + Pantetheine 4'-phosphate <=> Diphosphate + Dephospho-CoA (R03035, EC 2.7.7.3). Catalysed by pantetheine-phosphate adenylyltransferase: D782_0092.
5) Dephospho-CoA <=> CoA. ATP + Dephospho-CoA <=> ADP + CoA (R00130, EC 2.7.1.24). Catalysed by dephospho-CoA kinase: D782_3768.

Reaction sequence 49
1) Pimeloyl-[acyl-carrier protein] <=> 8-Amino-7-oxononanoate. Pimeloyl-[acyl-carrier protein] + L-Alanine <=> 8-Amino-7-oxononanoate + Acyl-carrier protein + CO2 (R10124, EC 2.3.1.47). Catalysed by 8-amino-7-oxononanoate synthase: D782_3074.
2) New starting compound: Pimeloyl-CoA <=> 8-Amino-7-oxononanoate. Pimeloyl-CoA + L-Alanine <=> 8-Amino-7-oxononanoate + CoA + CO2 (R03210, EC 2.3.1.47). Catalysed by 8-amino-7-oxononanoate synthase: D782_3074.
3) 8-Amino-7-oxononanoate <=> 7,8-Diaminononanoate. S-Adenosyl-L-methionine + 8-Amino-7-oxononanoate <=> S-Adenosyl-4-methylthio-2-oxobutanoate + 7,8-Diaminononanoate (R03231, EC 2.6.1.62). Catalysed by adenosylmethionine---8-amino-7-oxononanoate aminotransferase: D782_3076.
4) 7,8-Diaminononanoate <=> Dethiobiotin. ATP + 7,8-Diaminononanoate + CO2 <=> ADP + Orthophosphate + Dethiobiotin (R03182, EC 6.3.3.3). Catalysed by dethiobiotin synthetase: D782_2241, D782_3072.
5) Dethiobiotin <=> Biotin. Dethiobiotin + Sulfur donor + 2 S-Adenosyl-L-methionine + 2 e- + 2 H+ <=> Biotin + 2 L-Methionine + 2 5'-Deoxyadenosine (R01078, EC 2.8.1.6). Catalysed by biotin synthase: D782_3075.

Reaction sequence 50
1) 3,4-Dihydroxyphenylacetate <=> 2-Hydroxy-5-carboxymethylmuconate semialdehyde. 3,4-Dihydroxyphenylacetate + Oxygen <=> 2-Hydroxy-5-carboxymethylmuconate semialdehyde (R03303, EC 1.13.11.15). Catalysed by 3,4-dihydroxyphenylacetate 2,3-dioxygenase: D782_3921.
2) 2-Hydroxy-5-carboxymethylmuconate semialdehyde <=> 5-Carboxymethyl-2-hydroxymuconate. 2-Hydroxy-5-carboxymethylmuconate semialdehyde + NAD+ + H2O <=> 5-Carboxymethyl-2-hydroxymuconate + NADH + H+ (R04418, EC 1.2.1.60). Catalysed by 5-carboxymethyl-2-hydroxymuconic-semialdehyde dehydrogenase: D782_3920.
3) 5-Carboxymethyl-2-hydroxymuconate <=> 5-Carboxy-2-oxohept-3-enedioate (R04379, EC 5.3.3.10). Catalysed by 5-carboxymethyl-2-hydroxymuconate isomerase: D782_3922.
4) 5-Carboxy-2-oxohept-3-enedioate <=> 2-Hydroxyhepta-2,4-dienedioate. 5-Carboxy-2-oxohept-3-enedioate <=> 2-Hydroxyhepta-2,4-dienedioate + CO2 (R04380, EC 4.1.1.68). Catalysed by 5-oxopent-3-ene-1,2,5-tricarboxylate decarboxylase / 2-hydroxyhepta-2,4-diene-1,7-dioate isomerase: D782_3919.
5) 2-Hydroxyhepta-2,4-dienedioate <=> 2-Oxohept-3-enedioate. 2-Oxohept-3-enedioate <=> 2-Hydroxyhepta-2,4-dienedioate (R04134, EC 5.3.3.-). Catalysed by 5-oxopent-3-ene-1,2,5-tricarboxylate decarboxylase / 2-hydroxyhepta-2,4-diene-1,7-dioate isomerase: D782_3919.

Reaction sequence 51
1) Ascorbate <=> L-Ascorbate 6-phosphate. Protein N(pi)-phospho-L-histidine + Ascorbate <=> Protein histidine + L-Ascorbate 6-phosphate (R07671, EC 2.7.1.194). Catalysed by ascorbate PTS system EIIA or EIIAB component: D782_4072, D782_4197; ascorbate PTS system EIIB component: D782_4073, D782_4198; ascorbate PTS system EIIC component: D782_4074, D782_4199.
2) L-Ascorbate 6-phosphate <=> 3-Dehydro-L-gulonate 6-phosphate. L-Ascorbate 6-phosphate + H2O <=> 3-Dehydro-L-gulonate 6-phosphate (R07677, EC 3.1.1.-). Catalysed by L-ascorbate 6-phosphate lactonase: D782_4075.
3) 3-Dehydro-L-gulonate 6-phosphate <=> L-Xylulose 5-phosphate. 3-Dehydro-L-gulonate 6-phosphate + H+ <=> L-Xylulose 5-phosphate + CO2 (R07125, EC 4.1.1.85). Catalysed by 3-dehydro-L-gulonate-6-phosphate decarboxylase: D782_0145, D782_4071.
4) L-Xylulose 5-phosphate <=> L-Ribulose 5-phosphate. L-Ribulose 5-phosphate <=> L-Xylulose 5-phosphate (R03244, EC 5.1.3.22). Catalysed by L-ribulose-5-phosphate 3-epimerase: D782_0144, D782_4070.
5) L-Ribulose 5-phosphate <=> D-Xylulose 5-phosphate (R05850, EC 5.1.3.4). Catalysed by L-ribulose-5-phosphate 4-epimerase: D782_0143, D782_3808, D782_4069.

Reaction sequence 52
1) D-Galacturonate <=> D-Tagaturonate (R01983, EC 5.3.1.12). Catalysed by glucuronate isomerase: D782_0596.
2) D-Tagaturonate <=> D-Altronate. D-Altronate + NAD+ <=> D-Tagaturonate + NADH + H+ (R02555, EC 1.1.1.58). Catalysed by tagaturonate reductase: D782_2185.
3) D-Altronate <=> 2-Dehydro-3-deoxy-D-gluconate. D-Altronate <=> 2-Dehydro-3-deoxy-D-gluconate + H2O (R01540, EC 4.2.1.7). Catalysed by altronate hydrolase: D782_0597.
4) 2-Dehydro-3-deoxy-D-gluconate <=> 2-Dehydro-3-deoxy-6-phospho-D-gluconate. Reaction R01541 (D782_0178, D782_0211), as in step 4 of reaction sequence 45.
5) 2-Dehydro-3-deoxy-6-phospho-D-gluconate <=> Pyruvate + D-Glyceraldehyde 3-phosphate. Reaction R05605 (D782_1790), as in step 5 of reaction sequence 45.

Reaction sequence 53
1) L-Arginine <=> N2-Succinyl-L-arginine. Succinyl-CoA + L-Arginine <=> CoA + N2-Succinyl-L-arginine (R00832, EC 2.3.1.109). Catalysed by arginine N-succinyltransferase: D782_2554.
2) N2-Succinyl-L-arginine <=> N2-Succinyl-L-ornithine. N2-Succinyl-L-arginine + 2 H2O <=> N2-Succinyl-L-ornithine + CO2 + 2 Ammonia (R04189, EC 3.5.3.23). Catalysed by succinylarginine dihydrolase: D782_2552.
3) N2-Succinyl-L-ornithine <=> N-Succinyl-L-glutamate 5-semialdehyde. N2-Succinyl-L-ornithine + 2-Oxoglutarate <=> N-Succinyl-L-glutamate 5-semialdehyde + L-Glutamate (R04217, EC 2.6.1.81). Catalysed by succinylornithine aminotransferase: D782_2555.
4) N-Succinyl-L-glutamate 5-semialdehyde <=> N-Succinyl-L-glutamate. N-Succinyl-L-glutamate 5-semialdehyde + NAD+ + H2O <=> N-Succinyl-L-glutamate + NADH + H+ (R05049, EC 1.2.1.71). Catalysed by succinylglutamic semialdehyde dehydrogenase: D782_2553.
5) N-Succinyl-L-glutamate <=> L-Glutamate. N-Succinyl-L-glutamate + H2O <=> L-Glutamate + Succinate (R00411, EC 3.5.1.96). Catalysed by succinylglutamate desuccinylase: D782_2551.

Reaction sequence 54
1) GTP <=> (8S)-3',8-Cyclo-7,8-dihydroguanosine 5'-triphosphate. GTP + S-Adenosyl-L-methionine + Reduced acceptor <=> (8S)-3',8-Cyclo-7,8-dihydroguanosine 5'-triphosphate + 5'-Deoxyadenosine + L-Methionine + Acceptor (R09394, EC 4.1.99.22). Catalysed by GTP 3',8-cyclase: D782_3065.
2) (8S)-3',8-Cyclo-7,8-dihydroguanosine 5'-triphosphate <=> Precursor Z. (8S)-3',8-Cyclo-7,8-dihydroguanosine 5'-triphosphate + H2O <=> Precursor Z + Diphosphate (R11372, EC 4.6.1.17). Catalysed by cyclic pyranopterin monophosphate synthase: D782_3063.

The pathway described above: Metabolic pathways - Enterobacteriaceae bacterium FGI 57
KEGG pathway ebf01100
